One subsystem of KBase model GCF_000012745.1, a genome-scale metabolic model of Thiobacillus denitrificans ATCC 25259: 3 reactions and 4 genes.
The model file names no subsystems; reactions are grouped by the subsystem or pathway that their identifiers have in BiGG, VMH, KEGG or MetaCyc, so a group may be only a fragment of its pathway.

1. 6-Carboxyhexanoyl-CoA:L-alanine C-carboxyhexanoyltransferase (decarboxylating), EC 2.3.1.47
   L-Alanine + H+ + Pimeloyl-CoA => CoA + CO2 + 8-Amino-7-oxononanoate  (cytosol)
   Genes: TBD_RS01600 and TBD_RS03375

2. S-Adenosyl-L-methionine:8-amino-7-oxononanoate aminotransferase, EC 2.6.1.62
   S-Adenosyl-L-methionine + 8-Amino-7-oxononanoate <=> 7-8-Diaminononanoate + S-Adenosyl-4-methylthio-2-oxobutanoate  (cytosol)
   Genes: TBD_RS00460

3. 7,8-Diaminononanoate:carbon-dioxide cyclo-ligase, EC 6.3.3.3
   ATP + CO2 + 7-8-Diaminononanoate => ADP + Phosphate + 3 H+ + Dethiobiotin  (cytosol)
   Genes: TBD_RS01615

Genes: TBD_RS00460, TBD_RS01615, TBD_RS01600, TBD_RS03375

Subsystem: Biotin metabolism